De Novo Triacylglycerol Biosynthesis TG(18:3(6Z,9Z,12Z)/18:3(6Z,9Z,12Z)/24:1(15Z)) (SMP0066878, PW067888)

Organism: Mus musculus
Category: Metabolite Pathway / Metabolic

Description:
A triglyceride (TG, triacylglycerol, TAG, or triacylglyceride) is an ester derived from glycerol and three fatty acids. Triglycerides are the main constituents of body fat in humans and other animals, as well as vegetable fat. They are also present in the blood to enable the bidirectional transference of adipose fat and blood glucose from the liver, and are a major component of human skin oils (Wikipedia). De novo biosynthesis of triglycerides is also known as the phosphatidic acid pathway, and it is mainly associated with the liver and adipose tissue. All membrane-localized enzymes are coloured dark green in the image. First, dihydroxyacetone phosphate (or glycerone phosphate) from glycolysis is used by the cytosolic enzyme glycerol-3-phosphate dehydrogenase [NAD(+)] to synthesize sn-glycerol 3-phosphate. Second, the mitochondrial outer membrane enzyme glycerol-3-phosphate acyltransferase esterifies an acyl-group to the sn-1 position of sn-glycerol 3-phosphate to form 1-acyl-sn-glycerol 3-phosphate (lysophosphatidic acid or LPA). The next three steps are localized to the endoplasmic reticulum membrane. The enzyme 1-acyl-sn-glycerol-3-phosphate acyltransferase converts LPA into phosphatidic acid (1,2-diacyl-sn-glycerol 3-phosphate) by esterifying an acyl-group to the sn-2 position of the glycerol backbone. Next, magnesium-dependent phosphatidate phosphatase catalyzes the conversion of phosphatidic acid into diacylglycerol. Last, the enzyme diacylglycerol O-acyltransferase synthesizes triacylglycerol from diacylglycerol and a fatty acyl-CoA.

Reactions and transport:
1. NADH + Dihydroxyacetone phosphate + Hydrogen Ion => NAD + Glycerol 3-phosphate; catalyst: Glycerol-3-phosphate dehydrogenase [NAD(+)], cytoplasmic (Gpd1)
2. gamma-Linolenoyl-CoA + Glycerol 3-phosphate => Coenzyme A + LPA(18:3(6Z,9Z,12Z)/0:0); catalyst: Glycerol-3-phosphate acyltransferase 1, mitochondrial (Gpam)
3. Transport: LPA(18:3(6Z,9Z,12Z)/0:0) [Mitochondrial Outer Membrane] => LPA(18:3(6Z,9Z,12Z)/0:0) [Endoplasmic Reticulum Membrane]
4. LPA(18:3(6Z,9Z,12Z)/0:0) + gamma-Linolenoyl-CoA => Coenzyme A + PA(18:3(6Z,9Z,12Z)/18:3(6Z,9Z,12Z)); catalyst: 1-acyl-sn-glycerol-3-phosphate acyltransferase beta (Agpat2)
5. Water + PA(18:3(6Z,9Z,12Z)/18:3(6Z,9Z,12Z)) => DG(18:3(6Z,9Z,12Z)/18:3(6Z,9Z,12Z)/0:0) + Phosphate; catalyst: Phosphatidate phosphatase LPIN1 (Lpin1)
6. Nervonoyl-CoA + DG(18:3(6Z,9Z,12Z)/18:3(6Z,9Z,12Z)/0:0) => Coenzyme A + TG(18:3(6Z,9Z,12Z)/18:3(6Z,9Z,12Z)/24:1(15Z)); catalyst: Diacylglycerol O-acyltransferase 1 (Dgat1)

Linked pathways:
Glycolysis via Dihydroxyacetone phosphate

Proteins:
Diacylglycerol O-acyltransferase 1 (Dgat1, Q9Z2A7); Glycerol-3-phosphate acyltransferase 1, mitochondrial (Gpam, Q61586); Phosphatidate phosphatase LPIN1 (Lpin1, Q91ZP3); 1-acyl-sn-glycerol-3-phosphate acyltransferase beta (Agpat2, Q8K3K7); Glycerol-3-phosphate dehydrogenase [NAD(+)], cytoplasmic (Gpd1, P13707)

Metabolites:
Coenzyme A; DG(18:3(6Z,9Z,12Z)/18:3(6Z,9Z,12Z)/0:0); Dihydroxyacetone phosphate; Glycerol 3-phosphate; Hydrogen Ion; LPA(18:3(6Z,9Z,12Z)/0:0); NAD; NADH; Nervonoyl-CoA; PA(18:3(6Z,9Z,12Z)/18:3(6Z,9Z,12Z)); Phosphate; TG(18:3(6Z,9Z,12Z)/18:3(6Z,9Z,12Z)/24:1(15Z)); Water; gamma-Linolenoyl-CoA

References:
PMID 8944226, PMID 3027100, PMID 3755721, PMID 3015943, PMID 11792863, PMID 11138012, PMID 16141072